Pentose and glucuronate interconversions in an organism or community that the file does not name
Subsystem of S91_minglc_871_04-11-2021 (andreas-wagner-uzh/community-assembly-2022), a genome-scale metabolic model of an organism or community that the file does not name. It holds 4 reactions.
The model file names no subsystems; reactions are grouped by the subsystem or pathway that their identifiers have in BiGG, VMH, KEGG or MetaCyc, so a group may be only a fragment of its pathway.

1. L-Arabitol:NAD+ 2-oxidoreductase (L-ribulose-forming) (R02441)
   NAD + L-Lyxitol => NADH + H+ + L-Ribulose  (cytosol)

2. L-Arabitol:NAD+ 4-oxidoreductase (L-xylulose-forming) (R01903)
   NAD + L-Lyxitol <=> NADH + H+ + xylu-L  (cytosol)

3. 3-Dehydro-L-gulonate:NAD+ 2-oxidoreductase (R02637)
   NAD + 3dhguln <=> NADH + H+ + 23doguln  (cytosol)

4. D-arabinitol:NADP+ oxidoreductase (R07143)
   NADP + D-Lyxitol <=> NADPH + H+ + xylu-D  (cytosol)